One subsystem of halo_keggmodel_10 (Halo-GEM), a genome-scale metabolic model of an organism that the file does not name: 8 reactions and 8 genes.

1. naphthalene,NADH:oxygen oxidoreductase (1,2-hydroxylating), EC 1.14.12.12
   NADH + Oxygen + H+ + Naphthalene <=> NAD+ + cis-1,2-Dihydronaphthalene-1,2-diol  (system)
   Genes: g1761
   Note: Included by getKEGGModelFromOrganism (using HMMs)

2. naphthalene,NADH:oxygen oxidoreductase (1,2-hydroxylating), EC 1.14.12.12
   NADH + Oxygen + H+ + 1-Methylnaphthalene <=> NAD+ + cis-1,2-Dihydroxy-1,2-dihydro-8-methylnaphthalene  (system)
   Genes: g1761
   Note: Included by getKEGGModelFromOrganism (using HMMs)

3. 1-hydroxymethylnaphthalene:NAD+ oxidoreductase, EC 1.1.1.1
   NAD+ + 1-Hydroxymethylnaphthalene <=> NADH + H+ + 1-Naphthaldehyde  (system)
   Genes: g0971 or g1067 or g0803 or g0176 or g0814 or g0863 or g1556
   Note: Included by getKEGGModelFromOrganism (using HMMs)

4. (2-naphthyl)methanol:NAD+ oxidoreductase, EC 1.1.1.1
   NAD+ + (2-Naphthyl)methanol <=> NADH + H+ + 2-Naphthaldehyde  (system)
   Genes: g0971 or g1067 or g0803 or g0176 or g0814 or g0863 or g1556
   Note: Included by getKEGGModelFromOrganism (using HMMs)

5. naphthalene,NADH:oxygen oxidoreductase (1,2-hydroxylating), EC 1.14.12.12
   NADH + Oxygen + H+ + (2-Naphthyl)methanol <=> NAD+ + cis-1,2-Dihydroxy-1,2-dihydro-7-hydroxymethylnaphthalene  (system)
   Genes: g1761
   Note: Included by getKEGGModelFromOrganism (using HMMs)

6. naphthalene,NADH:oxygen oxidoreductase (1,2-hydroxylating), EC 1.14.12.12
   NADH + Oxygen + H+ + 2-Methylnaphthalene <=> NAD+ + cis-1,2-Dihydroxy-1,2-dihydro-7-methylnaphthalene  (system)
   Genes: g1761
   Note: Included by getKEGGModelFromOrganism (using HMMs)

7. salicylate,NADH:oxygen oxidoreductase (5-hydroxylating), EC 1.14.13.172
   NADH + Oxygen + H+ + Salicylate <=> H2O + NAD+ + 2,5-Dihydroxybenzoate  (system)
   Genes: g1761
   Note: Included by getKEGGModelFromOrganism (using HMMs)

8. salicylate,NADPH:oxygen oxidoreductase (5-hydroxylating), EC 1.14.13.172
   NADPH + Oxygen + H+ + Salicylate <=> H2O + NADP+ + 2,5-Dihydroxybenzoate  (system)
   Genes: g1761
   Note: Included by getKEGGModelFromOrganism (using HMMs)

Subsystem: Naphthalene degradation